Lactobacillus plantarum strain DietG20.1.2 (Tjmoutinho/Lactobacillus): Histidine metabolism
Organism: Lactiplantibacillus plantarum
15 reactions and 16 genes.
The model file names no subsystems; reactions are grouped by the subsystem or pathway that their identifiers have in BiGG, VMH, KEGG or MetaCyc, so a group may be only a fragment of its pathway.

1. 5-Amino-2-oxopentanoate:2-oxoglutarate aminotransferase, EC 2.6.1.9
   2-Oxoglutarate + L-histidinol-phosphate ⇌ L-Glutamate + imidazole acetol-phosphate  (cytosol)
   Genes: 1590_._612_._peg_._1901

2. N-Formimino-L-glutamate formiminohydrolase, EC 3.5.3.8
   L-Glutamate + Formamide → H2O + N-Formimino-L-glutamate  (cytosol)
   Genes: 1590_._612_._peg_._2998

3. 5-Formiminotetrahydrofolate:L-glutamate N-formiminotransferase, EC 2.1.2.5
   L-Glutamate + 5-Formiminotetrahydrofolate ⇌ Tetrahydrofolate + N-Formimino-L-glutamate  (cytosol)
   Genes: 1590_._612_._peg_._419

4. 1-(5-phospho-D-ribosyl)-ATP:diphosphate phospho-alpha-D-ribosyl-transferase, EC 2.4.2.17
   ATP + PRPP → PPi + H+ + Phosphoribosyl-ATP  (cytosol)
   Genes: 1590_._612_._peg_._1891

5. Phosphoribosyl-ATP pyrophosphohydrolase, EC 3.6.1.31
   H2O + Phosphoribosyl-ATP → PPi + 2 H+ + Phosphoribosyl-AMP  (cytosol)
   Genes: 1590_._612_._peg_._1899 and 1590_._612_._peg_._1900

6. 1-(5-phospho-D-ribosyl)-AMP 1,6-hydrolase, EC 3.5.4.19
   H2O + Phosphoribosyl-AMP ⇌ phosphoribosylformiminoaicar-phosphate  (cytosol)
   Genes: 1590_._612_._peg_._1899 and 1590_._612_._peg_._1900

7. N-(5'-Phospho-D-ribosylformimino)-5-amino-1- (5''-phospho-D-ribosyl)-4-imidazolecarboxamide ketol-isomerase, EC 5.3.1.16
   H+ + phosphoribosylformiminoaicar-phosphate ⇌ phosphoribulosylformimino-AICAR-phosphate  (cytosol)
   Genes: 1590_._612_._peg_._1897

8. Imidazole-glycerol-3-phosphate synthase, EC 2.4.2.-, 4.1.3.-, 4.3.2.10
   L-Glutamine + phosphoribulosylformimino-AICAR-phosphate → L-Glutamate + 2 H+ + D-erythro-imidazol-glycerol-phosphate + AICAR  (cytosol)
   Genes: 1590_._612_._peg_._1898

9. D-erythro-1-(Imidazol-4-yl)glycerol 3-phosphate hydro-lyase, EC 4.2.1.19
   D-erythro-imidazol-glycerol-phosphate → H2O + imidazole acetol-phosphate  (cytosol)
   Genes: 1590_._612_._peg_._1895 or 1590_._612_._peg_._1453

10. L-Histidinol-phosphate phosphohydrolase, EC 3.1.3.15
   H2O + L-histidinol-phosphate → Phosphate + L-Histidinol  (cytosol)
   Genes: 1590_._612_._peg_._1890

11. L-Histidinol:NAD+ oxidoreductase, EC 1.1.1.23
   NAD + L-Histidinol ⇌ NADH + H+ + L-Histidinal  (cytosol)
   Genes: (1590_._612_._peg_._1893 or 1590_._612_._peg_._1894) or (1590_._612_._peg_._1893 or 1590_._612_._peg_._1894)

12. L-Histidinal:NAD+ oxidoreductase, EC 1.1.1.23
   H2O + NAD + L-Histidinal → NADH + 2 H+ + L-Histidine  (cytosol)
   Genes: (1590_._612_._peg_._1893 or 1590_._612_._peg_._1894) or (1590_._612_._peg_._1893 or 1590_._612_._peg_._1894)

13. beta-Alanyl-N(pai)-methyl-L-histidine hydrolase, EC 3.4.13.20, 3.4.13.5
   H2O + Anserine ⇌ beta-Alanine + 1-Methylhistidine  (cytosol)
   Genes: 1590_._612_._peg_._1314

14. N-Formyl-L-aspartate amidohydrolase, EC 3.5.1.15, 3.5.1.8
   H2O + N-Formyl-L-aspartate ⇌ L-Aspartate + Formate  (cytosol)
   Genes: 1590_._612_._peg_._2050

15. Imidazole acetaldehyde:NAD+ oxidoreductase, EC 1.2.1.3
   H2O + NAD + Imidazole acetaldehyde → NADH + 2 H+ + 4-Imidazoleacetate  (cytosol)
   Genes: 1590_._612_._peg_._1635

Genes: 1590_._612_._peg_._1901, 1590_._612_._peg_._1891, 1590_._612_._peg_._1890, 1590_._612_._peg_._1893, 1590_._612_._peg_._1894, 1590_._612_._peg_._1899, 1590_._612_._peg_._1900, 1590_._612_._peg_._1314, 1590_._612_._peg_._1897, 1590_._612_._peg_._2050, 1590_._612_._peg_._1898, 1590_._612_._peg_._1635, 1590_._612_._peg_._2998, 1590_._612_._peg_._1895, 1590_._612_._peg_._1453, 1590_._612_._peg_._419